Benzoate degradation in an organism or community that the file does not name
Subsystem of iCZ870_MM (zhangxinyuya/ecCZ870), a genome-scale metabolic model of an organism or community that the file does not name. It holds 17 reactions and 17 genes.
The model file names no subsystems; reactions are grouped by the subsystem or pathway that their identifiers have in BiGG, VMH, KEGG or MetaCyc, so a group may be only a fragment of its pathway.

- NADPH + O2 + H+ + 4-Hydroxybenzoate → H2O + NADP + Protocatechuate in the cytosol. 4-hydroxybenzoate,NADPH:oxygen oxidoreductase (3-hydroxylating),1.14.13.2, encoded by CEY17_RS05920.
- O2 + Protocatechuate → 2 H+ + 3-Carboxy-cis,cis-muconate in the cytosol. Protocatechuate:oxygen 3,4-oxidoreductase (decyclizing) (EC 1.13.11.3), encoded by pcaG [CEY17_RS11765] and pcaH [CEY17_RS11770].
- 4-Carboxymuconolactone ⇌ H+ + 3-Carboxy-cis,cis-muconate in the cytosol. 2-Carboxy-2,5-dihydro-5-oxofuran-2-acetate lyase (decyclizing) (EC 5.5.1.2), encoded by pcaB [CEY17_RS11760].
- NADH + O2 + H+ + 3-Hydroxybenzoate → H2O + NAD + Gentisate in the cytosol. 3-hydroxybenzoate,NADH:oxygen oxidoreductase (6-hydroxylating),1.14.13.24, encoded by CEY17_RS15730.
- NADH + H+ + Maleylacetate → NAD + 3-Oxoadipate in the cytosol. 3-oxoadipate:NAD+ oxidoreductase,1.3.1.32, encoded by CEY17_RS15880.
- Succinyl-CoA + 3-Oxoadipate ⇌ Succinate + 3-Oxoadipyl-CoA in the cytosol. Succinyl-CoA:3-oxoadipate CoA-transferase (EC 2.8.3.6), no gene assigned.
- H+ + Glutaconyl-1-CoA → CO2 + Crotonyl-CoA in the cytosol. Glutaconyl-1-CoA carboxy-lyase (EC 4.1.1.70), encoded by CEY17_RS01690.
- H+ + 4-Carboxymuconolactone → CO2 + 3-oxoadipate-enol-lactone in the cytosol. 4-Carboxymuconolactone carboxy-lyase (EC 4.1.1.44), encoded by pcaC [CEY17_RS11755].
- H2O + 3-oxoadipate-enol-lactone → H+ + 3-Oxoadipate in the cytosol. 4-Carboxymethylbut-3-en-4-olide enol-lactonohydrolase (EC 3.1.1.24), encoded by pcaD [CEY17_RS11745].
- O2 + Hydroxyquinol → 2 H+ + 3-Hydroxy-cis,cis-muconate in the cytosol. Benzene-1,2,4-triol:oxygen 1,2-oxidoreductase (decyclizing),1.13.11.37, encoded by CEY17_RS15875.
- NADPH + O2 + H+ + Benzoate → NADP + cis-1,2-dihydroxybenzoate in the cytosol. rxn03898 (EC 1.14.12.10), encoded by benB [CEY17_RS11800] or benA [CEY17_RS11795].
- NAD + cis-1,2-dihydroxybenzoate → NADH + CO2 + Catechol in the cytosol. (1R,6S)-1,6-dihydroxycyclohexa-2,4-diene-1-carboxylate:NAD+ oxidoreductase (decarboxylating)_c0,1.3.1.25, encoded by CEY17_RS11810.
- O2 + Catechol → H+ + 2-Hydroxymuconic semialdehyde in the cytosol. Catechol:oxygen 2,3-oxidoreductase(decyclizing) (EC 1.13.11.2), encoded by CEY17_RS10240.
- O2 + Catechol → 2 H+ + cis,cis-Muconate in the cytosol. Catechol:oxygen 1,2-oxidoreductase(decyclizing)_c0,1.13.11.1, encoded by catA [CEY17_RS11790].
- H+ + cis,cis-Muconate ⇌ (+)-Muconolactone in the cytosol. 2,5-Dihydro-5-oxofuran-2-acetate lyase (decyclizing) (EC 5.5.1.1), encoded by CEY17_RS11785.
- (+)-Muconolactone → 3-oxoadipate-enol-lactone in the cytosol. (S)-5-oxo-2,5-dihydrofuran-2-acetate delta3-delat2-isomerase (EC 5.3.3.4), encoded by catC [CEY17_RS11780].
- H2O + O2 + 3-Sulfocatechol → 2 H+ + Sulfite + 2-Hydroxymuconate in the cytosol. 2,3-dihydroxybenzenesulfonate 2,3-dioxygenase (EC 1.13.11.2), encoded by CEY17_RS10240.

Genes: CEY17_RS11810, CEY17_RS10240, catA, CEY17_RS05920, pcaG, pcaH, CEY17_RS15730, CEY17_RS15880, pcaD, CEY17_RS01690, pcaB, pcaC, CEY17_RS15875, benB, benA, CEY17_RS11785, catC